# Triacylglycerol Degradation TG(18:3(6Z,9Z,12Z)/20:0/20:1(11Z)) (SMP0013280, PW014144)

Organism: Arabidopsis thaliana
Category: Metabolite Pathway / Metabolic

## Summary
In higher plants, the primary seed storage reserve is triacylglycerol rather than carbohydrates. Thus, triacylglycerol degradation is an important pathway from which plants obtain energy for growth. First, triacylglycerol lipase, an enzyme localized to the oil body (storage vacuole) membrane, catalyzes the conversion of a triglyceride into a 1,2-diglyceride. Second, the predicted enzyme diglyceride lipase (coloured orange in the image) is theorized to catalyze the conversion of a 1,2-diglyceride iinto a 2-acylglycerol. Third, a 2-acylglycerol is spontaneously converted into a 1-monoglyceride. Fourth, acylhydrolase catalyzes the conversion of a 1-monoglyceride into glycerol. Fifth, glycerol kinase catalyzes the conversion of glycerol into glycerol 3-phosphate. Sixth, glycerol-3-phosphate dehydrogenase (coloured dark green in the image), localized to the mitochondrial inner membrane, catalyzes the conversion of glycerol 3-phosphate into glycerone phosphate.

## Steps
1. Water + TG(18:3(6Z,9Z,12Z)/20:0/20:1(11Z)) => DG(18:3(6Z,9Z,12Z)/20:0/0:0) + Hydrogen Ion + 11Z-Eicosenoic acid; catalyst: triacylglycerol lipase (SDP1); EC 3.1.1.3
2. DG(18:3(6Z,9Z,12Z)/20:0/0:0) + Water => Gamma-Linolenic acid + MG(0:0/20:0/0:0) + Hydrogen Ion; catalyst: diglyceride lipase (?); EC 3.1.1.34/3.1.1.79
3. MG(0:0/20:0/0:0) => MG(20:0/0:0/0:0); spontaneous
4. Water + MG(20:0/0:0/0:0) => Glycerol + Arachidic acid + Hydrogen Ion; catalyst: acylhydrolase (DSEL); EC 3.1.1.23
5. Glycerol + Adenosine triphosphate <=> Adenosine diphosphate + Hydrogen Ion + Glycerol 3-phosphate; catalyst: glycerol kinase (NHO1); EC 2.7.1.30
6. Transport: Glycerol 3-phosphate [Cytosol] => Glycerol 3-phosphate [Mitochondrial Inner Membrane]; transporter: glycerol 3-phosphate transporter (?)
7. Glycerol 3-phosphate + an electron-transfer quinone => Glycerone phosphate + electron-transfer quinol; catalyst: glycerol-3-phosphate dehydrogenase (SDP6); EC 1.1.5.3

## Linked pathways
diacylglycerol and triacylglycerol biosynthesis via TG(18:3(6Z,9Z,12Z)/20:0/20:1(11Z))

## Proteins
glycerol kinase (NHO1, Q9M8L4); acylhydrolase (DSEL, O49523); glycerol 3-phosphate transporter (?, Z0Z000); glycerol-3-phosphate dehydrogenase (SDP6, Q9SS48); diglyceride lipase (?, Z0Z000); triacylglycerol lipase (SDP1, Q9LZA6)

## Metabolites
11Z-Eicosenoic acid; Adenosine diphosphate; Adenosine triphosphate; Arachidic acid; DG(18:3(6Z,9Z,12Z)/20:0/0:0); Gamma-Linolenic acid; Glycerol; Glycerol 3-phosphate; Glycerone phosphate; Hydrogen Ion; MG(0:0/20:0/0:0); MG(20:0/0:0/0:0); TG(18:3(6Z,9Z,12Z)/20:0/20:1(11Z)); Water; an electron-transfer quinone; electron-transfer quinol

## References
PMID 22303259, PMID 21477884, PMID 14756771, PMID 12586344, PMID 11130712, PMID 27862469, PMID 11130713